Path2Models BMID000000142428: Toluene degradation
Organism: Acinetobacter baumannii (strain TCDC-AB0715)
7 reactions and 5 genes.
The model assigns no subsystems; reactions are grouped by the KEGG pathway of their KEGG reaction, so a group may be only a fragment of its pathway. Arrows are two-way because the pipeline did not curate directions.

- H(+) + 3-methyl-cis,cis-muconate <=> 4-carboxylatomethyl-4-methylbut-2-en-1,4-olide(1-) in the intracellular. 4-Methylmuconolactone lyase (decyclizing) (EC 5.5.1.1, 5.5.1.7), encoded by ABTW07_2167. KEGG R05300.
- 2 H(+) + 3-methyl-cis,cis-muconate <=> dioxygen + 4-methylcatechol in the intracellular. 4-Methylcatechol:oxygen 1,2-oxidoreductase(decyclizing) (EC 1.13.11.1), encoded by ABTW07_2169. KEGG R05299.
- H(+) + NADH(2-) + dioxygen + toluene <=> toluene-cis-1,2-dihydrodiol + NAD(+) in the intracellular. toluene,NADH:oxygen oxidoreductase (1,2-hydroxylating) (EC 1.14.12.11), encoded by ABTW07_1036. KEGG R03559.
- H2O + 3-phenylphenol + NADP(+) <=> H(+) + dioxygen + NADPH + toluene in the intracellular. Toluene,NADPH:oxogen oxidoreductase (3-hydroxylating) (EC 1.14.13.-), encoded by ABTW07_3005. KEGG R03562.
- H2O + 3-Chloro-2-methyldienelactone <=> H(+) + 3-chloro-2-methyl-maleylacetate in the intracellular. dienelactone hydrolase (EC 3.1.1.45), encoded by ABTW07_1990. KEGG R09220.
- H2O + 2-chloro-5-methyl-dienelactone <=> H(+) + 2-chloro-5-methyl-maleylacetate in the intracellular. dienelactone hydrolase (EC 3.1.1.-, 3.1.1.45), encoded by ABTW07_1990. KEGG R09222.
- H(+) + 3-methyl-cis,cis-muconate <=> 4-carboxylatomethyl-3-methylbut-2-en-1,4-olide(1-) in the intracellular. muconate cycloisomerase (EC 5.5.1.1), encoded by ABTW07_2167. KEGG R09229.